Cardiolipin Biosynthesis CL(14:0/14:0/14:1(9Z)/22:1(9Z)) (PW008116)

Organism: Saccharomyces cerevisiae S288C
Source: YMDB

Proteins
Probable 1-acyl-sn-glycerol-3-phosphate acyltransferase (SLC1, YDL052C, P33333); Glycerol-3-phosphate O-acyltransferase 1 (GPT1, YBL011W, P32784); Glycerol-3-phosphate O-acyltransferase 2 (GPT2, YKR067W, P36148); Lysophospholipid acyltransferase (ALE1, YOR175C, Q08548); CDP-diacylglycerol--glycerol-3-phosphate 3-phosphatidyltransferase (PGS1, YCL004W, P25578); Phosphatidate cytidylyltransferase (CDS1, YBR029C, P38221); Cardiolipin synthase (CRD1, YDL142C, Q07560); Lipase 5 (TGL5, YOR081C, Q12043); Lipase 4 (TGL4, YKR089C, P36165); Phosphatidylglycerophosphatase GEP4, mitochondrial (GEP4, YHR100C, P38812); Taz1p (N1NWI7); Cld1p (N1P9W4); Mitochondrial distribution and morphology protein 35 (MDM35, YKL053C-A, O60200); Mitochondrial distribution and morphology protein 10 (MDM10, YAL010C, P18409); Maintenance of mitochondrial morphology protein 1 (MMM1, YLL006W, P41800); Mitochondrial distribution and morphology protein 34 (MDM34, YGL219C, P53083); Phosphatidate cytidylyltransferase, mitochondrial (TAM41, YGR046W, P53230); Protein UPS1, mitochondrial (UPS1, YLR193C, Q05776); Lysophosphatidic acid:oleoyl-CoA acyltransferase 1 (LOA1, YPR139C, Q06508); Mitochondrial distribution and morphology protein 12 (MDM12, YOL009C, Q92328)

Metabolites
Coenzyme A; Glycerol 3-phosphate; Pyrophosphate; LPA(16:0/0:0); Cytidine triphosphate; Palmityl-CoA; Dihydroxyacetone phosphate; Cytidine monophosphate; NADPH; NADP; hexadec-2-enoyl-CoA; palmitoyl-CoA; hydron; water; phosphate; PA(16:0/16:1(9Z)); CL(14:0/14:0/14:1(9Z)/22:1(9Z)); 1-MLCL(0:0/14:0/14:0/14:1(9Z)); 2-MLCL(14:0/14:0/14:1(9Z)/0:0); CDP-DG(14:0/14:0); CDP-DG(14:1(9Z)/22:1(9Z)); PA(14:0/14:0); PG(14:0/14:0); Glycerone phosphate; PGP(14:0/14:0)

Reactions of these enzymes among the pathway's metabolites
1. PA(14:0/14:0) + hydron + Cytidine triphosphate => Pyrophosphate + CDP-DG(14:0/14:0); enzyme: Phosphatidate cytidylyltransferase (CDS1), Phosphatidate cytidylyltransferase, mitochondrial (TAM41)
2. CDP-DG(14:0/14:0) + Glycerol 3-phosphate => PGP(14:0/14:0) + hydron + Cytidine monophosphate; enzyme: CDP-diacylglycerol--glycerol-3-phosphate 3-phosphatidyltransferase (PGS1)
3. PGP(14:0/14:0) + water => phosphate + PG(14:0/14:0); enzyme: Phosphatidylglycerophosphatase GEP4, mitochondrial (GEP4)
4. PG(14:0/14:0) + CDP-DG(14:1(9Z)/22:1(9Z)) => Cytidine monophosphate + Hydrogen Ion + CL(14:0/14:0/14:1(9Z)/22:1(9Z)); enzyme: Cardiolipin synthase (CRD1)
5. CL(14:0/14:0/14:1(9Z)/22:1(9Z)) => 1-MLCL(0:0/14:0/14:0/14:1(9Z)); enzyme: Cld1p (N1P9W4)
6. 2-MLCL(14:0/14:0/14:1(9Z)/0:0) => CL(14:0/14:0/14:1(9Z)/22:1(9Z)); enzyme: Taz1p (N1NWI7)